One subsystem of Lahtvee2016 - Automatically generated model for S. cerevisiae - temp33_1 (BioModels MODEL1511100022), a genome-scale metabolic model of Saccharomyces cerevisiae: 11 reactions.

1. Dihydroxyacetone kinase 1, EC 2.7.1.29
   ATP + glycerone -> ADP + glycerone phosphate  (cytosol)

2. Glycerol-3-phosphate dehydrogenase [NAD+] 1, EC 1.1.1.8
   NADH + glycerone phosphate -> NAD(+) + sn-glycerol 3-phosphate  (cytosol)

3. Glycerol-3-phosphate O-acyltransferase 2, EC 2.3.1.15
   sn-glycerol 3-phosphate + acyl CoAs -> CoA + acyl-sn-glycerol 3-phosphates  (cytosol)

4. Glycerol-3-phosphate O-acyltransferase 1, EC 2.3.1.15
   CoA + acyl-sn-glycerol 3-phosphates -> sn-glycerol 3-phosphate + acyl CoAs  (cytosol)

5. Diacylglycerol O-acyltransferase 1, EC 2.3.1.20
   diglycerides + acyl CoAs -> CoA + triglycerides  (cytosol)

6. Lipase 5, EC 3.1.1.3
   H2O + triglycerides -> diglycerides + acyl acids  (cytosol)

7. Dihydroxyacetone phosphate acyltransferase 2, EC 2.3.1.42
   glycerone phosphate + acyl CoAs -> CoA + acylglycerone phosphates  (cytosol)

8. NADPH-dependent 1-acyldihydroxyacetone phosphate reductase, EC 1.1.1.101
   NADPH + acylglycerone phosphates -> NADP(+) + acyl-sn-glycerol 3-phosphates  (cytosol)

9. Dihydroxyacetone phosphate acyltransferase 1, EC 2.3.1.42
   CoA + acylglycerone phosphates -> glycerone phosphate + acyl CoAs  (cytosol)

10. Glycerol-3-phosphate dehydrogenase, mitochondrial, EC 1.1.99.5
   FAD [mitochondria] + sn-glycerol 3-phosphate [cytosol] -> FADH2 [mitochondria] + glycerone phosphate [cytosol]

11. Glycerol kinase, EC 2.7.1.30
   ATP + glycerol -> ADP + sn-glycerol 3-phosphate  (cytosol)

Subsystem: Glycerol metabolism (glycerolipid metabolism)